Generated by homology with MetaCyc database (JunGeng/Microbiota-D3): 4-aminobutanoate degradation V
Organism: an organism or community that the file does not name
5 reactions and 12 genes.

reaction | equation | compartment | EC | gene rule | PMID
4-HYDROXYBUTYRATE-DEHYDROGENASE-RXN: 4-hydroxybutyrate dehydrogenase;succinate semialdehyde reductase | NADH + H+ + succinate semialdehyde -> 4-hydroxybutanoate + NAD+ | system | 1.1.1.61 | WP_003498739.1 or WP_003503309.1 | -
RXN-8889: 4-hydroxybutyrate coenzyme A transferase;4-hydroxybutyrate CoA-transferase | 4-hydroxybutanoate + acetyl-CoA -> 4-hydroxybutanoyl-CoA + acetate | system | - | WP_003498731.1 or WP_003499051.1 or WP_003501315.1 or WP_044911495.1 | -
RXN-8890: 4-hydroxybutanoyl-CoA dehydratase;4-hydroxybutyryl-CoA dehydratase | 4-hydroxybutanoyl-CoA -> crotonyl-CoA + H2O | system | 4.2.1.120 | WP_003498729.1 | -
BUTYRYL-COA-DEHYDROGENASE-RXN: butyryl-CoA dehydrogenase;butanoyl-CoA dehydrogenase | butanoyl-CoA + ETF-Oxidized + H+ <-> crotonyl-CoA + ETF-Reduced | system | 1.3.8.1 | WP_003501471.1 or WP_003502767.1 or WP_003502788.1 | 13130521, 13319294, 13130522, 7601336
R11-RXN: acetate CoA-transferase | acetate + butanoyl-CoA <-> acetyl-CoA + butanoate | system | 2.8.3.1, 2.8.3.8 | WP_003509608.1 or WP_044911146.1 | -

Genes: WP_003498729.1, WP_003498731.1, WP_003499051.1, WP_003501315.1, WP_044911495.1, WP_003498739.1, WP_003503309.1, WP_003501471.1, WP_003502767.1, WP_003502788.1, WP_003509608.1, WP_044911146.1